test (TRON-Bioinformatics/nf-core-test-datasets): Glycolysis / Gluconeogenesis
Organism: an organism or community that the file does not name
3 reactions.
The model file names no subsystems; reactions are grouped by the subsystem or pathway that their identifiers have in BiGG, VMH, KEGG or MetaCyc, so a group may be only a fragment of its pathway.

reaction | equation | compartment | EC | gene rule | PMID
rxn00172_c0: Acetate:CoA ligase (ADP-forming) | ATP + Acetate + CoA <=> ADP + Phosphate + Acetyl-CoA | cytosol | 6.2.1.13 | - | -
rxn15116_c0: beta-D-fructose-1,6-bisphosphate D-glyceraldehyde-3-phosphate-lyase (glycerone-phosphate-forming) | 1,6-di-O-phosphonato-beta-D-fructofuranose <=> Glyceraldehyde3-phosphate + Glycerone-phosphate | cytosol | 4.1.2.13 | - | -
rxn00747_c0: D-glyceraldehyde-3-phosphate aldose-ketose-isomerase | Glyceraldehyde3-phosphate <=> Glycerone-phosphate | cytosol | 5.3.1.1 | - | -